Tryptophan metabolism in Ligilactobacillus salivarius
Subsystem of Lactobacillus salivarius strain DSM 20492 (Tjmoutinho/Lactobacillus), a genome-scale metabolic model of Ligilactobacillus salivarius. It holds 3 reactions and 2 genes.
The model file names no subsystems; reactions are grouped by the subsystem or pathway that their identifiers have in BiGG, VMH, KEGG or MetaCyc, so a group may be only a fragment of its pathway.

1. rxn03366, EC 1.2.1.-
   H2O + NADP + 5-(2'-Formylethyl)-4,6-dihydroxypicolinate <=> NADPH + 2 H+ + 5-(2'-Carboxyethyl)-4,6-dihydroxypicolinate  (cytosol)
   Genes: 1624__SBML_DOT;SBML_DOT__peg_._874

2. rxn03365, EC 1.2.1.-
   H2O + NAD + 5-(2'-Formylethyl)-4,6-dihydroxypicolinate <=> NADH + 2 H+ + 5-(2'-Carboxyethyl)-4,6-dihydroxypicolinate  (cytosol)
   Genes: 1624__SBML_DOT;SBML_DOT__peg_._874

3. Indole-3-acetamide amidohydrolase, EC 3.5.1.4
   H2O + Indole-3-acetamide => NH3 + Indoleacetate  (cytosol)
   Genes: 1624__SBML_DOT;SBML_DOT__peg_._672